One subsystem of AGORA2 Obesumbacterium proteus ATCC 12841, a genome-scale metabolic model of Obesumbacterium proteus ATCC 12841, version 2.01: 3 reactions and 3 genes.
Reactions are grouped by the subsystem they have in other AGORA2 strains.

1. 6, 7-Dihydropteridine Reductase, EC 1.5.1.34
   6,7-dihydrobiopterin + H+ + NADH → NAD+ + 5,6,7,8-tetrahydrobiopterin  (cytoplasm)
   Genes: M993_RS03465
   MetaNetX MNXR97436

2. GTP Cyclohydrolase I, EC 3.5.4.16
   GTP + H2O → 7,8-dihydroneopterin 3-triphosphate(4-) + Formate + H+  (cytoplasm)
   Genes: M993_RS20975 or M993_RS10990
   Rhea 17476; KEGG R00424; MetaNetX MNXR100453

3. NADPH:6, 7-Dihydropteridine Oxidoreductase Ec:1.5.1.34
   6,7-dihydrobiopterin + H+ + NADPH → NADP+ + 5,6,7,8-tetrahydrobiopterin  (cytoplasm)
   Genes: M993_RS03465
   MetaNetX MNXR105334

Subsystem: Tetrahydrobiopterin metabolism